Cardiolipin Biosynthesis CL(20:3(11Z,14Z,17Z)/18:2(9Z,12Z)/20:4(5Z,8Z,11Z,14Z)/20:4(5Z,8Z,11Z,14Z)) (SMP0242790)

Organism: Homo sapiens
Category: Metabolite Pathway / Metabolic

Description:
Cardiolipin (CL) is an important component of the inner mitochondrial membrane where it constitutes about 20% of the total lipid composition. It is essential for the optimal function of numerous enzymes that are involved in mitochondrial energy metabolism (Wikipedia). Cardiolipin biosynthesis occurs mainly in the mitochondria, but there also exists an alternative synthesis route for CDP-diacylglycerol that takes place in the endoplasmic reticulum. This second route may supplement this pathway. All membrane-localized enzymes are coloured dark green in the image. First, dihydroxyacetone phosphate (or glycerone phosphate) from glycolysis is used by the cytosolic enzyme glycerol-3-phosphate dehydrogenase [NAD(+)] to synthesize sn-glycerol 3-phosphate. Second, the mitochondrial outer membrane enzyme glycerol-3-phosphate acyltransferase esterifies an acyl-group to the sn-1 position of sn-glycerol 3-phosphate to form 1-acyl-sn-glycerol 3-phosphate (lysophosphatidic acid or LPA). Third, the enzyme 1-acyl-sn-glycerol-3-phosphate acyltransferase converts LPA into phosphatidic acid (PA or 1,2-diacyl-sn-glycerol 3-phosphate) by esterifying an acyl-group to the sn-2 position of the glycerol backbone. PA is then transferred to the inner mitochondrial membrane to continue cardiolipin synthesis. Fourth, magnesium-dependent phosphatidate cytidylyltransferase catalyzes the conversion of PA into CDP-diacylglycerol. Fifth, CDP-diacylglycerol--glycerol-3-phosphate 3-phosphatidyltransferase synthesizes phosphatidylglycerophosphate (PGP). Sixth, phosphatidylglycerophosphatase and protein-tyrosine phosphatase dephosphorylates PGP to form phosphatidylglycerol (PG). Last, cardiolipin synthase catalyzes the synthesis of cardiolipin by transferring a phosphatidyl group from a second CDP-diacylglycerol to PG. It requires a divalent metal cation cofactor.

Reactions among these elements:
1. Dihydroxyacetone phosphate + NADH => Glycerol 3-phosphate + NAD; enzyme: Glycerol-3-phosphate dehydrogenase [NAD(+)], cytoplasmic (GPD1)

Proteins:
Glycerol-3-phosphate dehydrogenase [NAD(+)], cytoplasmic (GPD1, P21695); 1-Acyl-sn-glycerol-3-phosphate acyltransferase epsilon (AGPAT5, Q9NUQ2); Phosphatidate cytidylyltransferase 2 (CDS2, O95674); CDP-diacylglycerol--glycerol-3-phosphate 3-phosphatidyltransferase, mitochondrial (PGS1, Q32NB8); Phosphatidylglycerophosphatase and protein-tyrosine phosphatase 1 (PTPMT1, Q8WUK0); Cardiolipin synthase (CRLS1, Q9UJA2); Glycerol-3-phosphate acyltransferase

Genes in the diagram:
GPAM

Metabolites:
CDP-DG(20:4(5Z,8Z,11Z,14Z)/20:4(5Z,8Z,11Z,14Z)); Coenzyme A; Cytidine monophosphate; Cytidine triphosphate; Dihydroxyacetone phosphate; Eicosatrienoyl-CoA; Glycerol 3-phosphate; Hydrogen Ion; Linoleoyl-CoA; NAD; NADH; PG(16:0/16:0); Phosphate; Pyrophosphate; Water

References:
PMID 16678169, PMID 21173190, PMID 22409430, PMID 18238778, PMID 24549054, PMID 7772607, PMID 14702039, PMID 17974005